One subsystem of Shigella_2 (cgj-tang/MAMBO_MCMC_run), a genome-scale metabolic model of Shigella boydii CDC 3083-94: 17 reactions and 18 genes.
The model file names no subsystems; reactions are grouped by the subsystem or pathway that their identifiers have in BiGG, VMH, KEGG or MetaCyc, so a group may be only a fragment of its pathway.

1. L-Tyrosine:2-oxoglutarate aminotransferase, EC 2.6.1.1, 2.6.1.5, 2.6.1.57
   2-Oxoglutarate + L-Tyrosine <-> L-Glutamate + p-hydroxyphenylpyruvate  (cytosol_0)
   Genes: (fig|344609.11.peg.2648) or (fig|344609.11.peg.4942) or (unknown gene and (fig|344609.11.peg.1333))

2. 4 Hydroxyphenylpyruvate oxygen oxidoreductase hydroxylating decarboxylating, EC 1.13.11.27
   O2 + p-hydroxyphenylpyruvate <-> CO2 + Homogentisate  (cytosol_0)
   Genes: (fig|344609.11.peg.5172) or (fig|344609.11.peg.5172)

3. chorismate pyruvate-lyase (4-hydroxybenzoate-forming), EC 4.1.3.40
   Chorismate -> Pyruvate + 4-Hydroxybenzoate  (cytosol_0)
   Genes: fig|344609.11.peg.4961

4. solanesyl-diphosphate:4-hydroxybenzoate nonaprenyltransferase, EC 2.5.1.39
   4-Hydroxybenzoate + Solanesyl diphosphate <-> PPi + H+ + Nonaprenyl-4-hydroxybenzoate  (cytosol_0)
   Genes: fig|344609.11.peg.4960

5. all trans octaprenyl diphosphate 4 hydroxybenzoate 3 octaprenyltransferase, EC 2.5.1.-, 2.5.1.39
   4-Hydroxybenzoate + Farnesylfarnesylgeraniol -> PPi + H+ + 3-Octaprenyl-4-hydroxybenzoate  (cytosol_0)
   Genes: fig|344609.11.peg.4960

6. 3 octaprenyl 4 hydroxybenzoate carboxy lyase, EC 4.1.1.-
   H+ + 3-Octaprenyl-4-hydroxybenzoate -> CO2 + 2-Octaprenylphenol  (cytosol_0)
   Genes: (fig|344609.11.peg.4718) or (fig|344609.11.peg.2978)

7. rxn03394, EC 1.14.13.-
   NADPH + O2 + H+ + 2-Octaprenylphenol -> H2O + NADP + 2-Octaprenyl-6-hydroxyphenol  (cytosol_0)
   Genes: fig|344609.11.peg.4712

8. S adenosyl L methionine 3 all trans octaprenylbenzene 1 2 diol 2 O methyltransferase, EC 2.1.1.222
   S-Adenosyl-L-methionine + 2-Octaprenyl-6-hydroxyphenol <-> S-Adenosyl-homocysteine + H+ + 2-Octaprenyl-6-methoxyphenol  (cytosol_0)
   Genes: fig|344609.11.peg.2886

9. 3-demethylubiquinone-9 3-o-methyltransferase, EC 2.1.1.64
   S-Adenosyl-L-methionine + 2-Octaprenyl-3-methyl-5-hydroxy-6-methoxy-1,4-benzoquinone <-> S-Adenosyl-homocysteine + H+ + Ubiquinone-8  (cytosol_0)
   Genes: fig|344609.11.peg.2886

10. Chorismate hydroxymutase, EC 5.4.4.2, 5.4.99.6
   Chorismate <-> Isochorismate  (cytosol_0)
   Genes: (fig|344609.11.peg.2927) or (fig|344609.11.peg.576) or (fig|344609.11.peg.2927) or (fig|344609.11.peg.2927)

11. 2 succinyl 5 enolpyruvyl 6 hydroxy 3 cyclohexene 1 carboxylate synthase, EC 2.2.1.9
   2-Oxoglutarate + H+ + Isochorismate -> CO2 + 2-Succinyl-5-enolpyruvyl-6-hydroxy-3-cyclohexene-1-carboxylate  (cytosol_0)
   Genes: fig|344609.11.peg.2926

12. 2-succinyl-6-hydroxy-2,4-cyclohexadiene-1-carboxylate synthase, EC 4.2.99.20
   2-Succinyl-5-enolpyruvyl-6-hydroxy-3-cyclohexene-1-carboxylate -> Pyruvate + SHCHC  (cytosol_0)
   Genes: fig|344609.11.peg.2925

13. 1R 6R 6 hydroxy 2 succinylcyclohexa 2 4 diene 1 carboxylate hydrolyase 2 succinylbenzoate forming, EC 4.2.1.113
   SHCHC -> H2O + Succinylbenzoate  (cytosol_0)
   Genes: fig|344609.11.peg.2923

14. O-Succinylbenzoate:CoA ligase (AMP-forming), EC 6.2.1.26
   ATP + CoA + Succinylbenzoate -> PPi + AMP + H+ + Succinylbenzoyl-CoA  (cytosol_0)
   Genes: fig|344609.11.peg.2922

15. 4 2 carboxyphenyl 4 oxobutanoyl CoA dehydratase cyclizing, EC 4.1.3.36
   H+ + Succinylbenzoyl-CoA -> H2O + 1,4-Dihydroxy-2-naphthoyl-CoA  (cytosol_0)
   Genes: fig|344609.11.peg.2924

16. rxn03397_c0, EC 2.1.1.201
   S-Adenosyl-L-methionine + 2-Octaprenyl-6-methoxy-1,4-benzoquinone -> S-Adenosyl-homocysteine + H+ + 2-Octaprenyl-3-methyl-6-methoxy-1,4-benzoquinone  (cytosol_0)
   Genes: unknown gene

17. 2 Octaprenyl 3 methyl 6 methoxy 1 4 benzoquinone NADPH2 oxygen oxidoreductase, EC 1.14.13.-
   NADPH + O2 + H+ + 2-Octaprenyl-3-methyl-6-methoxy-1,4-benzoquinone -> H2O + NADP + 2-Octaprenyl-3-methyl-5-hydroxy-6-methoxy-1,4-benzoquinone  (cytosol_0)
   Genes: fig|344609.11.peg.675

Subsystem: Ubiquinone and other terpenoid-quinone biosynthesis